Fischerella-sp-NIES-3754 (paromita98/RECONSTRUCTION-OF-GENOME-SCALE-METABOLIC-MODEL): L-threonine biosynthesis
Organism: an organism or community that the file does not name
3 reactions and 2 genes.

reaction | equation | compartment | EC | gene rule | PMID
ATP:L-homoserine O-phosphotransferase | ATP + L-Homoserine => H+ + ADP + O-Phospho-L-homoserine | cytosol | 2.7.1.39 | NZ_AP017305_1_4399430_4398465 | -
O-phospho-L-homoserine phosphate-lyase (adding water;L-threonine-forming) | H2O + O-Phospho-L-homoserine <=> Phosphate + L-Threonine | cytosol | 4.2.3.1 | NZ_AP017305_1_3214484_3213510 | -
O-Phospho-4-hydroxy-L-threonine phospho-lyase (adding water) | H2O + 4-(Phosphonooxy)-threonine <=> Phosphate + 4-Hydroxy-L-threonine | cytosol | 4.2.3.1 | NZ_AP017305_1_3214484_3213510 | -

Genes: NZ_AP017305_1_3214484_3213510, NZ_AP017305_1_4399430_4398465